One subsystem of Path2Models BMID000000140693, a genome-scale metabolic model of Roseiflexus sp. (strain RS-1): 9 reactions and 15 genes.
The model assigns no subsystems; reactions are grouped by the KEGG pathway of their KEGG reaction, so a group may be only a fragment of its pathway. Arrows are two-way because the pipeline did not curate directions.

reaction | equation | compartment | EC | gene rule | PMID
3-Methylcatechol:oxygen 2,3-oxidoreductase(decyclizing) | H(+) + 2-Hydroxy-6-keto-2,4-heptadienoate <-> 3-methylcatechol + dioxygen | intracellular | 1.13.11.-, 1.13.11.2 | RoseRS_2570 or MetaCyc_GH5Z_2606_MONOMER | -
R05247 | H(+) + NADH(2-) + dioxygen + p-cumate <-> cis-5,6-dihydroxy-4-isopropylcyclohexa-1,3-dienecarboxylate + NAD(+) | intracellular | 1.13.11.-, 1.14.12.- | RoseRS_0716 | -
acetaldehyde:NAD+ oxidoreductase (CoA-acetylating) | H(+) + NADH(2-) + acetyl-CoA(4-) <-> CoA + acetaldehyde + NAD(+) | intracellular | 1.2.1.10 | RoseRS_2572 or MetaCyc_GH5Z_840_MONOMER or MetaCyc_GH5Z_2613_MONOMER or MetaCyc_GH5Z_3242_MONOMER or MetaCyc_GH5Z_3534_MONOMER or MetaCyc_GH5Z_4245_MONOMER or MetaCyc_GH5Z_2608_MONOMER | -
4-hydroxy-2-oxopentanoate pyruvate-lyase (acetaldehyde-forming) | pyruvate + acetaldehyde <-> 4-hydroxy-2-oxopentanoate | intracellular | 4.1.3.39 | RoseRS_2573 or MetaCyc_GH5Z_2609_MONOMER | -
2-hydroxy-5-methyl-cis,cis-muconic semialdehyde:NAD+ 6-oxidoreductase | H2O + 2-Hydroxy-5-methyl-cis,cis-muconic semialdehyde + NAD(+) <-> H(+) + H(+) + NADH(2-) + 2-Hydroxy-5-methyl-cis,cis-muconate | intracellular | 1.2.1.32 | RoseRS_2577 | -
2-Hydroxy-5-methyl-cis,cis-muconate 2-Oxo-5-methyl-cis-muconate isomerase | 2-Hydroxy-5-methyl-cis,cis-muconate <-> 5-methyl-2-oxo-3-hexene-1,6-dioate | intracellular | 5.3.2.- | RoseRS_2575 | -
4-Methylcatechol:oxygen 2,3-oxidoreductase(decyclizing) | H(+) + 2-Hydroxy-5-methyl-cis,cis-muconic semialdehyde <-> dioxygen + 4-methylcatechol | intracellular | 1.13.11.2 | RoseRS_2570 or MetaCyc_GH5Z_2606_MONOMER | -
R05298 | pyruvate + propanal <-> 4-hydroxy-2-oxohexanoate | intracellular | 4.1.3.-, 4.1.3.39 | RoseRS_2573 or MetaCyc_GH5Z_2609_MONOMER | -
R05297 | 2-Hydroxy-cis-hex-2,4-dienoate + H2O <-> 4-hydroxy-2-oxohexanoate | intracellular | 4.2.1.132, 4.2.1.80 | MetaCyc_GH5Z_2614_MONOMER | -

Subsystem: Xylene degradation